Path2Models BMID000000140321: Tetracycline biosynthesis
Organism: Marinithermus hydrothermalis (strain DSM 14884 / JCM 11576 / T1)
1 reaction and 4 genes.
The model assigns no subsystems; reactions are grouped by the KEGG pathway of their KEGG reaction, so a group may be only a fragment of its pathway. Arrows are two-way because the pipeline did not curate directions.

- H(+) + malonyl-CoA(5-) + ADP + phosphate <-> acetyl-CoA(4-) + ATP + bicarbonate in the intracellular. Acetyl-CoA:carbon-dioxide ligase (ADP-forming) (EC 6.4.1.2), encoded by Marky_0371 or Marky_0372 or Marky_0819 or Marky_0820.